Gut microbiome atlas model msp_1808: Nicotinate and nicotinamide metabolism
Organism: Prevotella veroralis (metagenomic species pangenome msp_1808)
13 reactions.
The model file names no subsystems; reactions are grouped by the subsystem or pathway that their identifiers have in BiGG, VMH, KEGG or MetaCyc, so a group may be only a fragment of its pathway.

- H2O + NAD -> AMP + Nicotinamide ribonucleotide in the cytosol. NAD+ phosphohydrolase (EC 3.6.1.22, 3.6.1.9), no gene assigned.
- ATP + Nicotinamide ribonucleotide <-> NAD + PPi in the cytosol. ATP:nicotinamide-nucleotide adenylyltransferase (EC 2.7.7.1, 2.7.7.18), no gene assigned.
- H2O + Nicotinamide ribonucleotide -> NH3 + Nicotinate ribonucleotide in the cytosol. Nicotinamide-D-ribonucleotide amidohydrolase (EC 3.5.1.42), no gene assigned.
- PPi + Nicotinate ribonucleotide <-> H+ + PRPP + Niacin in the cytosol. Nicotinate D-ribonucleotide:pyrophosphate phosphoribosyltransferase (EC 2.4.2.11), no gene assigned.
- Phosphate + Nicotinate D-ribonucleoside <-> Niacin + Ribose 1-phosphate in the cytosol. Nicotinate D-ribonucleoside:orthophosphate ribosyltransferase (EC 2.4.2.1), no gene assigned.
- Phosphate + N-Ribosylnicotinamide <-> Nicotinamide + Ribose 1-phosphate in the cytosol. N-Ribosylnicotinamide:orthophosphate ribosyltransferase (EC 2.4.2.1), no gene assigned.
- H2O + Nicotinamide -> NH3 + Niacin in the cytosol. Nicotinamide amidohydrolase (EC 3.5.1.19), no gene assigned.
- ATP + Nicotinate ribonucleotide <-> PPi + Deamido-NAD in the cytosol. ATP:nicotinamide-nucleotide adenylyltransferase (EC 2.7.7.1, 2.7.7.18), no gene assigned.
- H2O + ATP + L-Glutamine + Deamido-NAD -> NAD + PPi + AMP + L-Glutamate in the cytosol. Deamido-NAD+:L-glutamine amido-ligase (AMP-forming) (EC 6.3.5.1), no gene assigned.
- H2O + Deamido-NAD -> AMP + Nicotinate ribonucleotide in the cytosol. Deamino-NAD+ nucleotidohydrolase (EC 3.6.1.9, 3.6.1.22), no gene assigned.
- H2O + Nicotinate ribonucleotide -> Phosphate + H+ + Nicotinate D-ribonucleoside in the cytosol. Nicotinate D-ribonucleotide phosphohydrolase (EC 3.1.3.5), no gene assigned.
- H2O + Nicotinamide ribonucleotide -> Phosphate + H+ + N-Ribosylnicotinamide in the cytosol. Nicotinamide ribonucleotide phosphohydrolase (EC 3.1.3.5), no gene assigned.
- ATP + NAD -> NADP + ADP in the cytosol. ATP:NAD+ 2'-phosphotransferase (EC 2.7.1.23), no gene assigned.